742767.3 (emmamglass/ProbioticsAndWomensHealth): Pentose and glucuronate interconversions
Organism: Dysgonomonas mossii DSM 22836
13 reactions and 14 genes.
The model file names no subsystems; reactions are grouped by the subsystem or pathway that their identifiers have in BiGG, VMH, KEGG or MetaCyc, so a group may be only a fragment of its pathway.
Gene identifiers with a prefix, such as dys:G7050_07250, appear to be sequence matches in KEGG and can belong to other species.

1. CTP:D-ribitol-5-phosphate cytidylyltransferase, EC 2.7.7.40
   CTP + Ribitol 5-phosphate <=> CDP-ribitol + PPi  (cytosol)
   Genes: dys:G7050_07250

2. ATP:D-ribulose 5-phosphotransferase, EC 2.7.1.16
   alpha-D-Ribulose + ATP <=> D-Ribulose5-phosphate + ADP + H+  (cytosol)
   Genes: dys:G7050_06100

3. L-Arabinose aldose-ketose-isomerase, EC 5.3.1.4
   alpha-L-Arabinose <=> L-Ribulose  (cytosol)
   Genes: psac:PSM36_0899

4. ATP:L-ribulose 5-phosphotransferase, EC 2.7.1.16
   L-Ribulose + ATP <=> L-ribulose-5-phosphate + ADP + H+  (cytosol)
   Genes: dys:G7050_06100

5. Ribulose Phosphate 3 Epimerase, EC 5.-.-.-, 5.1.3.1, 5.1.3.22
   L-ribulose-5-phosphate <=> L-Xylulose 5-phosphate  (cytosol)
   Genes: pmuc:ING2E5A_2549

6. L-ribulose-5-phosphate 4-epimerase, EC 5.1.3.4
   L-ribulose-5-phosphate <=> D-Xylulose5-phosphate  (cytosol)
   Genes: dys:G7050_06110 or myr:MYRA21_3191

7. Xylulokinase, EC 2.7.1.17
   D-Lyxulose + ATP <=> D-Xylulose5-phosphate + ADP + H+  (cytosol)
   Genes: dys:G7050_09070

8. D-xylose aldose-ketose-isomerase, EC 5.3.1.5
   alpha-D-Xylose <=> D-Lyxulose  (cytosol)
   Genes: dys:G7050_09075

9. D-mannonate hydro-lyase, EC 4.2.1.8
   D-Mannonate => H2O + 2-keto-3-deoxygluconate  (cytosol)
   Genes: dys:G7050_14800 or dys:G7050_13885

10. 2-Dehydro-3-deoxy-D-gluconate:NAD+ 5-oxidoreductase, EC 1.1.1.125, 1.1.1.127
   2-keto-3-deoxygluconate + NAD <=> 2,5-Diketo-3-deoxy-D-gluconate + NADH + H+  (cytosol)
   Genes: bcel:BcellWH2_04177 or pmuc:ING2E5A_0403

11. Atp:L-Xylulose 1-Phosphotransferase, EC 2.7.1.5
   L-Lyxulose + ATP <=> L-Xylulose 1-phosphate + ADP + H+  (cytosol)
   Genes: dys:G7050_15045

12. D-glucuronate aldose-ketose-isomerase, EC 5.3.1.12
   beta-D-Glucuronic acid <=> D-Fructuronate  (cytosol)
   Genes: dys:G7050_02320

13. D-Galacturonate aldose-ketose-isomerase, EC 5.3.1.12
   galacturonate <=> D-Tagaturonate  (cytosol)
   Genes: dys:G7050_02320

Genes: dys:G7050_09070, dys:G7050_07250, dys:G7050_06100, pmuc:ING2E5A_2549, bcel:BcellWH2_04177, pmuc:ING2E5A_0403, psac:PSM36_0899, dys:G7050_09075, dys:G7050_14800, dys:G7050_13885, dys:G7050_06110, myr:MYRA21_3191, dys:G7050_15045, dys:G7050_02320